PEPTIDOGLYCANSYN-PWY2 in an organism or community that the file does not name
Subsystem of GCA_030284685.1 (dienerlab/2026_strain_course), a genome-scale metabolic model of an organism or community that the file does not name. It holds 14 reactions and 11 genes.

1. glutamate racemase (rxn00193_c0), EC 5.1.1.3
   L-Glutamate ⇌ D-Glutamate  (cytosol)
   Genes: JASUZV010000007_1_94

2. UDP-N-acetylmuramoyl-L-alanine:D-glutamate ligase(ADP-forming) (rxn02008_c0), EC 6.3.2.9
   ATP + D-Glutamate + UDP-N-acetylmuramoyl-L-alanine → Phosphate + H+ + ADP + UDP-N-acetylmuramoyl-L-alanyl-D-glutamate  (cytosol)
   Genes: JASUZV010000005_1_79

3. UDP-N-acetylmuramoyl-L-alanyl-D-glutamate:(L)-meso-2,6-diaminoheptanedioate gamma-ligase (ADP-forming) (rxn02011_c0), EC 6.3.2.13
   ATP + meso-2,6-Diaminopimelate + UDP-N-acetylmuramoyl-L-alanyl-D-glutamate → Phosphate + H+ + ADP + UDP-N-acetylmuramoyl-L-alanyl-D-gamma-glutamyl-meso-2-6-diaminopimelate  (cytosol)
   Genes: JASUZV010000007_1_21

4. UDP-N-acetylmuramoyl-L-alanyl-D-glutamyl-meso-2,6-diaminoheptanedioate:D-alanyl-D-alanine ligase(ADP-forming) (rxn03164_c0), EC 6.3.2.10
   ATP + Ala-Ala + UDP-N-acetylmuramoyl-L-alanyl-D-gamma-glutamyl-meso-2-6-diaminopimelate → Phosphate + H+ + ADP + UDP-N-acetylmuramoyl-L-alanyl-D-glutamyl-6-carboxy-L-lysyl-D-alanyl- D-alanine  (cytosol)
   Genes: JASUZV010000002_1_28

5. UDP-N-acetylmuramoyl-L-alanyl-gamma-D-glutamyl-meso-2,6-diaminopimeloyl-D-alanyl-D-alanine:undecaprenyl-phosphate phospho-N-acetylmuramoyl-pentapeptide-transferase (rxn03904_c0), EC 2.7.8.13
   UDP-N-acetylmuramoyl-L-alanyl-D-glutamyl-6-carboxy-L-lysyl-D-alanyl- D-alanine + Undecaprenylphosphate ⇌ UMP + Undecaprenyl-diphospho-N-acetylmuramoyl-L-alanyl-D-glutamyl-meso-2-6-diaminopimeloyl-D-alanyl-D-alanine  (cytosol)
   Genes: JASUZV010000004_1_67

6. UDPMurAc(oyl-L-Ala-D-gamma-Glu-L-Lys-D-Ala-D-Ala):undecaprenyl-phosphate phospho-N-acetylmuramoyl-pentapeptide-transferase (rxn03903_c0), EC 2.7.8.13
   UDPMurAc(oyl-L-Ala-D-gamma-Glu-L-Lys-D-Ala-D-Ala) + Undecaprenylphosphate ⇌ UMP + MurAc(oyl-L-Ala-D-gamma-Glu-L-Lys-D-Ala-D-Ala)-diphospho- undecaprenol  (cytosol)
   Genes: JASUZV010000004_1_67

7. UDP-N-acetyl-D-glucosamine:N-acetyl-alpha-D-muramyl(oyl-L-Ala-gamma-D-Glu-L-Lys-D-Ala-D-Ala)-diphosphoundecaprenol 4-beta-N-acetylglucosaminlytransferase (rxn03933_c0), EC 2.4.1.227
   UDP-N-acetylglucosamine + MurAc(oyl-L-Ala-D-gamma-Glu-L-Lys-D-Ala-D-Ala)-diphospho- undecaprenol ⇌ UDP + Undecaprenyl-diphospho-N-acetylmuramoyl-(N-acetylglucosamine)-L-alanyl-gamma-D-glutamyl-L-lysyl-D-alanyl-D-alanine  (cytosol)
   Genes: JASUZV010000005_1_78

8. UDP-N-acetyl-D-glucosamine:undecaprenyl-diphospho-N-acetylmuramoyl-L-alanyl-gamma-D-glutamyl-meso-2,6-diaminopimeloyl-D-alanyl-D-alanine 4-beta-N-acetylglucosaminlytransferase (rxn03408_c0), EC 2.4.1.227
   UDP-N-acetylglucosamine + Undecaprenyl-diphospho-N-acetylmuramoyl-L-alanyl-D-glutamyl-meso-2-6-diaminopimeloyl-D-alanyl-D-alanine ⇌ UDP + Undecaprenyl-diphospho-N-acetylmuramoyl--N-acetylglucosamine-L-ala-D-glu-meso-2-6-diaminopimeloyl-D-ala-D-ala  (cytosol)
   Genes: JASUZV010000005_1_78

9. Phosphoenolpyruvate:UDP-N-acetyl-D-glucosamine 1-carboxyvinyl-transferase (rxn00461_c0), EC 2.5.1.7
   Phosphoenolpyruvate + UDP-N-acetylglucosamine → Phosphate + UDP-N-acetylglucosamine enolpyruvate  (cytosol)
   Genes: JASUZV010000002_1_45 or JASUZV010000003_1_6

10. UDP-N-acetylmuramate:NADP+ oxidoreductase (rxn02284_c0), EC 1.3.1.98
   H+ + NADH + UDP-N-acetylglucosamine enolpyruvate → NAD + UDP-MurNAc  (cytosol)
   Genes: JASUZV010000002_1_74

11. UDP-N-acetylmuramate:L-alanine ligase (ADP-forming) (rxn02286_c0), EC 6.3.2.8
   ATP + L-Alanine + UDP-MurNAc → Phosphate + H+ + ADP + UDP-N-acetylmuramoyl-L-alanine  (cytosol)
   Genes: JASUZV010000007_1_107

12. UDP-N-acetylmuramate:NADP+ oxidoreductase (rxn02285_c0), EC 1.3.1.98
   H+ + NADPH + UDP-N-acetylglucosamine enolpyruvate → NADP + UDP-MurNAc  (cytosol)
   Genes: JASUZV010000002_1_74

13. D-AlanineD-Alanine ligase (ADP-forming) (rxn00851_c0), EC 6.3.2.4
   ATP + 2 D-Alanine → Phosphate + H+ + ADP + Ala-Ala  (cytosol)
   Genes: JASUZV010000002_1_21

14. UDP-N-acetylmuramoyl-L-alanyl-D-glutamyl-L-lysine:alanyl-D-alanine ligase (ADP-forming) (rxn03140_c0), EC 6.3.2.10
   ATP + Ala-Ala + UDP-N-acetylmuramoyl-L-alanyl-D-glutamyl-L-lysine → Phosphate + H+ + ADP + UDP-N-acetylmuramoyl-L-alanyl-D-glutamyl-L-lysyl-D-alanyl-D-alanine  (cytosol)
   Genes: JASUZV010000002_1_28